Organism: Homo sapiens
Category: Metabolite Pathway / Metabolic

Summary
A triglyceride (TG, triacylglycerol, TAG, or triacylglyceride) is an ester derived from glycerol and three fatty acids. Triglycerides are the main constituents of body fat in humans and other animals, as well as vegetable fat. They are also present in the blood to enable the bidirectional transference of adipose fat and blood glucose from the liver, and are a major component of human skin oils. (Wikipedia) De novo biosynthesis of triglycerides is also known as the phosphatidic acid pathway, and it is mainly associated with the liver and adipose tissue. All membrane-localized enzymes are coloured dark green in the image. First, dihydroxyacetone phosphate (or glycerone phosphate) from glycolysis is used by the cytosolic enzyme glycerol-3-phosphate dehydrogenase [NAD(+)] to synthesize sn-glycerol 3-phosphate. Second, the mitochondrial outer membrane enzyme glycerol-3-phosphate acyltransferase esterifies an acyl-group to the sn-1 position of sn-glycerol 3-phosphate to form 1-acyl-sn-glycerol 3-phosphate (lysophosphatidic acid or LPA). The next three steps are localized to the endoplasmic reticulum membrane. The enzyme 1-acyl-sn-glycerol-3-phosphate acyltransferase converts LPA into phosphatidic acid (1,2-diacyl-sn-glycerol 3-phosphate) by esterifying an acyl-group to the sn-2 position of the glycerol backbone. Next, magnesium-dependent phosphatidate phosphatase catalyzes the conversion of phosphatidic acid into diacylglycerol. Last, the enzyme diacylglycerol O-acyltransferase synthesizes triacylglycerol from diacylglycerol and a fatty acyl-CoA.

Reactions and transport
1. NADH + Dihydroxyacetone phosphate + Hydrogen Ion => NAD + Glycerol 3-phosphate; catalysed by Glycerol-3-phosphate dehydrogenase [NAD(+)], cytoplasmic (GPD1)
2. Glycerol 3-phosphate + cis-Vaccenoyl-CoA => Coenzyme A + LPA(18:1(11Z)/0:0); catalysed by Glycerol-3-phosphate acyltransferase 1, mitochondrial (GPAM)
3. Gondoyl-CoA + LPA(18:1(11Z)/0:0) => Coenzyme A + PA(18:1(11Z)/20:1(11Z)); catalysed by 1-acyl-sn-glycerol-3-phosphate acyltransferase alpha (AGPAT1)
4. Water + PA(18:1(11Z)/20:1(11Z)) => DG(18:1(11Z)/20:1(11Z)/0:0) + Phosphate; catalysed by Phosphatidate phosphatase LPIN1 (LPIN1)
5. DG(18:1(11Z)/20:1(11Z)/0:0) + alpha-Linolenoyl-CoA => Coenzyme A + TG(18:1(11Z)/20:1(11Z)/18:3(9Z,12Z,15Z)); catalysed by Diacylglycerol O-acyltransferase 1 (DGAT1)

Linked pathways
Glycolysis via Dihydroxyacetone phosphate

Proteins
Glycerol-3-phosphate acyltransferase 1, mitochondrial (GPAM, Q9HCL2); Glycerol-3-phosphate dehydrogenase [NAD(+)], cytoplasmic (GPD1, P21695); 1-acyl-sn-glycerol-3-phosphate acyltransferase alpha (AGPAT1, Q99943); Diacylglycerol O-acyltransferase 1 (DGAT1, O75907); Phosphatidate phosphatase LPIN1 (LPIN1, Q14693)

Metabolites
Coenzyme A; DG(18:1(11Z)/20:1(11Z)/0:0); Dihydroxyacetone phosphate; Glycerol 3-phosphate; Gondoyl-CoA; Hydrogen Ion; LPA(18:1(11Z)/0:0); NAD; NADH; PA(18:1(11Z)/20:1(11Z)); Phosphate; TG(18:1(11Z)/20:1(11Z)/18:3(9Z,12Z,15Z)); Water; alpha-Linolenoyl-CoA; cis-Vaccenoyl-CoA

References
PMID 18238778, PMID 21873652, PMID 16214399, PMID 8944226, PMID 24549054, PMID 7772607, PMID 14702039, PMID 17974005

Pathway: De Novo Triacylglycerol Biosynthesis TG(18:1(11Z)/20:1(11Z)/18:3(9Z,12Z,15Z)) (SMP0021861, PW022736)